EMBL GEMs Terriglobus roseus DSM 18391: Valine, leucine, and isoleucine metabolism
Organism: Terriglobus roseus DSM 18391
15 reactions and 13 genes.
The model file names no subsystems; reactions are grouped by the subsystem or pathway that their identifiers have in BiGG, VMH, KEGG or MetaCyc, so a group may be only a fragment of its pathway.

1. Acetolactate synthase (ACLS), EC 2.2.1.6
   H+ + 2 Pyruvate => (S)-2-Acetolactate + CO2  (cytosol)
   Genes: WP_014786956.1 and WP_014786958.1

2. Ketol-acid reductoisomerase (2,3-dihydroxy-3-methylbutanoate) (KARA1), EC 1.1.1.86
   (R)-2,3-Dihydroxy-3-methylbutanoate + Nicotinamide adenine dinucleotide phosphate <=> (S)-2-Acetolactate + H+ + Nicotinamide adenine dinucleotide phosphate - reduced  (cytosol)
   Genes: WP_014786959.1

3. Dihydroxy-acid dehydratase (2,3-dihydroxy-3-methylbutanoate) (DHAD1), EC 4.2.1.9
   (R)-2,3-Dihydroxy-3-methylbutanoate => 3-Methyl-2-oxobutanoate + H2O  (cytosol)
   Genes: WP_041593297.1 or WP_081490670.1

4. 2-isopropylmalate synthase (IPPS), EC 2.3.3.13
   3-Methyl-2-oxobutanoate + Acetyl-CoA + H2O => 3-Carboxy-3-hydroxy-4-methylpentanoate + Coenzyme A + H+  (cytosol)
   Genes: WP_014786949.1

5. 2-isopropylmalate hydratase (IPPMIb), EC 4.2.1.33
   2-Isopropylmaleate + H2O <=> 3-Carboxy-3-hydroxy-4-methylpentanoate  (cytosol)
   Genes: WP_014786952.1 or (WP_014786952.1 and WP_014786953.1)

6. Valine transaminase (VALTA), EC 2.6.1.6
   2-Oxoglutarate + L-Valine <=> 3-Methyl-2-oxobutanoate + L-Glutamate  (cytosol)
   Genes: WP_014784722.1

7. Isoleucine transaminase (ILETA), EC 2.6.1.42
   2-Oxoglutarate + L-Isoleucine <=> (S)-3-Methyl-2-oxopentanoate + L-Glutamate  (cytosol)
   Genes: WP_014784722.1

8. Leucine transaminase (irreversible) (LEUTAi), EC 2.6.1.67
   4-Methyl-2-oxopentanoate + L-Glutamate => 2-Oxoglutarate + L-Leucine  (cytosol)
   Genes: WP_014784722.1

9. 3-isopropylmalate dehydrogenase (IPMD), EC 1.1.1.85
   3-Carboxy-2-hydroxy-4-methylpentanoate + Nicotinamide adenine dinucleotide => 3-Carboxy-4-methyl-2-oxopentanoate + H+ + Nicotinamide adenine dinucleotide - reduced  (cytosol)
   Genes: WP_014786950.1

10. 2-Oxo-4-methyl-3-carboxypentanoate decarboxylation (OMCDC), EC 1.1.1.85
   3-Carboxy-4-methyl-2-oxopentanoate + H+ => 4-Methyl-2-oxopentanoate + CO2  (cytosol)
   Genes: none (spontaneous)

11. 3-isopropylmalate dehydratase (IPPMIa), EC 4.2.1.33
   3-Carboxy-2-hydroxy-4-methylpentanoate <=> 2-Isopropylmaleate + H2O  (cytosol)
   Genes: WP_014786952.1 or (WP_014786952.1 and WP_014786953.1)

12. L-threonine deaminase (THRD_L), EC 4.3.1.19
   L-Threonine => 2-Oxobutanoate + Ammonium  (cytosol)
   Genes: WP_014784556.1 or WP_014786188.1 or WP_014786790.1

13. 2-aceto-2-hydroxybutanoate synthase (ACHBS), EC 2.2.1.6
   2-Oxobutanoate + H+ + Pyruvate => (S)-2-Aceto-2-hydroxybutanoate + CO2  (cytosol)
   Genes: WP_014786956.1 and WP_014786958.1

14. Ketol-acid reductoisomerase (2-Acetolactate) (KARA2), EC 1.1.1.86
   (S)-2-Aceto-2-hydroxybutanoate + H+ + Nicotinamide adenine dinucleotide phosphate - reduced <=> (R)-2,3-Dihydroxy-3-methylpentanoate + Nicotinamide adenine dinucleotide phosphate  (cytosol)
   Genes: WP_014786959.1

15. Dihydroxy-acid dehydratase (2,3-dihydroxy-3-methylpentanoate) (DHAD2), EC 4.2.1.9
   (R)-2,3-Dihydroxy-3-methylpentanoate => (S)-3-Methyl-2-oxopentanoate + H2O  (cytosol)
   Genes: WP_041593297.1 or WP_081490670.1

Genes: WP_014786956.1, WP_014786958.1, WP_041593297.1, WP_081490670.1, WP_014784722.1, WP_014786950.1, WP_014786952.1, WP_014786953.1, WP_014786949.1, WP_014786959.1, WP_014784556.1, WP_014786188.1, WP_014786790.1